# Glycolysis / Gluconeogenesis - Gluconacetobacter diazotrophicus PA1 5 (JGI)
KEGG pathway gdj00010
Organism: Gluconacetobacter diazotrophicus PA1 5 (JGI) (Prokaryotes > Bacteria > Alphaproteobacteria > Gluconacetobacter)
The steps and any description are KEGG's general ones. This genome's genes are matched to them by orthology.
Class: Metabolism > Carbohydrate metabolism

Glycolysis is the process of converting glucose into pyruvate and generating small amounts of ATP (energy) and NADH (reducing power). It is a central pathway that produces important precursor metabolites: six-carbon compounds of glucose-6P and fructose-6P and three-carbon compounds of glycerone-P, glyceraldehyde-3P, glycerate-3P, phosphoenolpyruvate, and pyruvate. Acetyl-CoA, another important precursor metabolite, is produced by oxidative decarboxylation of pyruvate. When the enzyme genes of this pathway are examined in completely sequenced genomes, the reaction steps of three-carbon compounds from glycerone-P to pyruvate form a conserved core module, which is found in almost all organisms and which sometimes contains operon structures in bacterial genomes. Gluconeogenesis is a synthesis pathway of glucose from noncarbohydrate precursors. It is essentially a reversal of glycolysis with minor variations of alternative paths.

[Gluconeogenesis, oxaloacetate => fructose-6P (module M00003, complete in this genome)]
1) Oxaloacetate => Phosphoenolpyruvate. ATP + Oxaloacetate <=> ADP + Phosphoenolpyruvate + CO2 (R00341, EC 4.1.1.49). Catalysed by phosphoenolpyruvate carboxykinase (ATP): Gdia_1393.
2) Phosphoenolpyruvate <=> 2-Phospho-D-glycerate. 2-Phospho-D-glycerate <=> Phosphoenolpyruvate + H2O (R00658, EC 4.2.1.11). Catalysed by enolase 1/2/3: Gdia_0149.
3) 2-Phospho-D-glycerate <=> 3-Phospho-D-glycerate (R01518, EC 5.4.2.12). Catalysed by 2,3-bisphosphoglycerate-independent phosphoglycerate mutase: Gdia_3023.
4) 3-Phospho-D-glycerate <=> 3-Phospho-D-glyceroyl phosphate. ATP + 3-Phospho-D-glycerate <=> ADP + 3-Phospho-D-glyceroyl phosphate (R01512, EC 2.7.2.3). Catalysed by phosphoglycerate kinase: Gdia_0520.
5) 3-Phospho-D-glyceroyl phosphate <=> D-Glyceraldehyde 3-phosphate. D-Glyceraldehyde 3-phosphate + Orthophosphate + NAD+ <=> 3-Phospho-D-glyceroyl phosphate + NADH + H+ (R01061, EC 1.2.1.12). Catalysed by glyceraldehyde 3-phosphate dehydrogenase (phosphorylating): Gdia_0519.
6) D-Glyceraldehyde 3-phosphate <=> Glycerone phosphate (R01015, EC 5.3.1.1). Catalysed by triosephosphate isomerase (TIM): Gdia_0154.
7) Glycerone phosphate + D-Glyceraldehyde 3-phosphate <=> D-Fructose 1,6-bisphosphate. D-Fructose 1,6-bisphosphate <=> Glycerone phosphate + D-Glyceraldehyde 3-phosphate (R01068, EC 4.1.2.13). Catalysed by fructose-bisphosphate aldolase, class I: Gdia_1516.
8) D-Fructose 1,6-bisphosphate => D-Fructose 6-phosphate. D-Fructose 1,6-bisphosphate + H2O <=> D-Fructose 6-phosphate + Orthophosphate (R00762, EC 3.1.3.11). Catalysed by fructose-1,6-bisphosphatase II / sedoheptulose-1,7-bisphosphatase: Gdia_2503.

[Pyruvate oxidation, pyruvate => acetyl-CoA (module M00307, complete in this genome)]
1) Pyruvate + Thiamin diphosphate => 2-(alpha-Hydroxyethyl)thiamine diphosphate. Pyruvate + Thiamin diphosphate <=> 2-(alpha-Hydroxyethyl)thiamine diphosphate + CO2 (R00014, EC 1.2.4.1, 4.1.1.1). Catalysed by pyruvate dehydrogenase E1 component subunit alpha: Gdia_0161; pyruvate dehydrogenase E1 component subunit beta: Gdia_0162; pyruvate decarboxylase: Gdia_2242.
2) 2-(alpha-Hydroxyethyl)thiamine diphosphate + Enzyme N6-(lipoyl)lysine <=> [Dihydrolipoyllysine-residue acetyltransferase] S-acetyldihydrolipoyllysine + Thiamin diphosphate (R03270, EC 1.2.4.1). Catalysed by pyruvate dehydrogenase E1 component subunit alpha: Gdia_0161; pyruvate dehydrogenase E1 component subunit beta: Gdia_0162.
3) [Dihydrolipoyllysine-residue acetyltransferase] S-acetyldihydrolipoyllysine <=> Acetyl-CoA + Enzyme N6-(dihydrolipoyl)lysine. Acetyl-CoA + Enzyme N6-(dihydrolipoyl)lysine <=> CoA + [Dihydrolipoyllysine-residue acetyltransferase] S-acetyldihydrolipoyllysine (R02569, EC 2.3.1.12). Catalysed by pyruvate dehydrogenase E2 component (dihydrolipoyllysine-residue acetyltransferase): Gdia_0163, Gdia_3501.
* Alternative to steps 1-3: Pyruvate => Acetyl-CoA. Pyruvate + CoA + NAD+ <=> Acetyl-CoA + CO2 + NADH + H+ (R00209, EC 1.2.1.104). Catalysed by pyruvate dehydrogenase E1 component subunit alpha: Gdia_0161; pyruvate dehydrogenase E1 component subunit beta: Gdia_0162; dihydrolipoyl dehydrogenase: Gdia_0164, Gdia_2120; pyruvate dehydrogenase E2 component (dihydrolipoyllysine-residue acetyltransferase): Gdia_0163, Gdia_3501.
4) Enzyme N6-(dihydrolipoyl)lysine <=> Enzyme N6-(lipoyl)lysine. Enzyme N6-(dihydrolipoyl)lysine + NAD+ <=> Enzyme N6-(lipoyl)lysine + NADH + H+ (R07618, EC 1.8.1.4). Catalysed by dihydrolipoyl dehydrogenase: Gdia_0164, Gdia_2120.

[Glycolysis (Embden-Meyerhof pathway), glucose => pyruvate (module M00001, partly present)]
1) alpha-D-Glucose => alpha-D-Glucose 6-phosphate. ATP + alpha-D-Glucose <=> ADP + alpha-D-Glucose 6-phosphate (R01786, EC 2.7.1.2). Catalysed by glucokinase: Gdia_3540.
2) alpha-D-Glucose 6-phosphate <=> D-Fructose 6-phosphate (R13199, EC 5.3.1.9). Catalysed by transaldolase / glucose-6-phosphate isomerase: Gdia_2349.
3) D-Fructose 6-phosphate => D-Fructose 1,6-bisphosphate. Reaction R00756 or R05805. No gene is listed for this step.
4) D-Fructose 1,6-bisphosphate <=> Glycerone phosphate + D-Glyceraldehyde 3-phosphate. Reaction R01068 (Gdia_1516), as in step 7 of module M00003.
5) Glycerone phosphate <=> D-Glyceraldehyde 3-phosphate. Reaction R01015 (Gdia_0154), as in step 6 of module M00003.
6) D-Glyceraldehyde 3-phosphate <=> 3-Phospho-D-glyceroyl phosphate. Reaction R01061 (Gdia_0519), as in step 5 of module M00003.
7) 3-Phospho-D-glyceroyl phosphate <=> 3-Phospho-D-glycerate. Reaction R01512 (Gdia_0520), as in step 4 of module M00003.
8) 3-Phospho-D-glycerate <=> 2-Phospho-D-glycerate. Reaction R01518 (Gdia_3023), as in step 3 of module M00003.
9) 2-Phospho-D-glycerate <=> Phosphoenolpyruvate. Reaction R00658 (Gdia_0149), as in step 2 of module M00003.
10) Phosphoenolpyruvate => Pyruvate. ATP + Pyruvate <=> ADP + Phosphoenolpyruvate (R00200, EC 2.7.1.40). Catalysed by pyruvate kinase: Gdia_1999.

[Further reactions]
* alpha-D-Glucose <=> beta-D-Glucose (R01602, EC 5.1.3.3). Catalysed by aldose 1-epimerase: Gdia_0324, Gdia_1153.
* beta-D-Glucose => beta-D-Glucose 6-phosphate. ATP + beta-D-Glucose <=> ADP + beta-D-Glucose 6-phosphate (R01600, EC 2.7.1.2). Catalysed by glucokinase: Gdia_3540.
* alpha-D-Glucose 6-phosphate <=> beta-D-Glucose 6-phosphate (R02739, EC 5.3.1.9). Catalysed by transaldolase / glucose-6-phosphate isomerase: Gdia_2349.
* alpha-D-Glucose 6-phosphate <=> beta-D-Fructose 6-phosphate (R02740, EC 5.3.1.9). Catalysed by transaldolase / glucose-6-phosphate isomerase: Gdia_2349.
* Pyruvate <=> Phosphoenolpyruvate. ATP + Pyruvate + Orthophosphate <=> AMP + Phosphoenolpyruvate + Diphosphate (R00206, EC 2.7.9.1). Catalysed by pyruvate, orthophosphate dikinase: Gdia_2026.
* Acetate => Acetyl-CoA. ATP + Acetate + CoA <=> AMP + Diphosphate + Acetyl-CoA (R00235, EC 6.2.1.1). Catalysed by acetyl-CoA synthetase: Gdia_0695.
* 2-(alpha-Hydroxyethyl)thiamine diphosphate => Acetaldehyde. Acetaldehyde + Thiamin diphosphate <=> 2-(alpha-Hydroxyethyl)thiamine diphosphate (R00755, EC 4.1.1.1). Catalysed by pyruvate decarboxylase: Gdia_2242.
* Acetaldehyde <=> Acetate. Acetaldehyde + NAD+ + H2O <=> Acetate + NADH + H+ (R00710, EC 1.2.1.3). Catalysed by aldehyde dehydrogenase (NAD+): Gdia_1366, Gdia_1545.
* Acetaldehyde <=> Acetate. Acetaldehyde + NADP+ + H2O <=> Acetate + NADPH + H+ (R00711, EC 1.2.1.-). Catalysed by aldehyde dehydrogenase: Gdia_2370.
* Ethanol <=> Acetaldehyde. Ethanol + NADP+ <=> Acetaldehyde + NADPH + H+ (R00746, EC 1.1.1.2). Catalysed by alcohol dehydrogenase (NADP+): Gdia_0772.
* Ethanol <=> Acetaldehyde. Ethanol + NAD+ <=> Acetaldehyde + NADH + H+ (R00754, EC 1.1.1.1). Catalysed by S-(hydroxymethyl)glutathione dehydrogenase / alcohol dehydrogenase: Gdia_0079; alcohol dehydrogenase, propanol-preferring: Gdia_0720, Gdia_1118.
* D-Glucose 1-phosphate <=> alpha-D-Glucose 6-phosphate (R00959, EC 5.4.2.2). Catalysed by phosphoglucomutase: Gdia_3234.
* Ethanol => Acetaldehyde. Ethanol + Ubiquinone <=> Acetaldehyde + Ubiquinol (R09479, EC 1.1.5.5). Catalysed by alcohol dehydrogenase (quinone), dehydrogenase subunit: Gdia_0262; alcohol dehydrogenase (quinone), cytochrome c subunit: Gdia_0263, Gdia_1163.

[Compounds on the reference map, across all species]
Pyruvate; Acetyl-CoA; D-Glucose; Acetate; Oxaloacetate; Thiamin diphosphate; Phosphoenolpyruvate; Acetaldehyde; D-Fructose 6-phosphate; D-Glucose 1-phosphate; Glycerone phosphate; D-Glyceraldehyde 3-phosphate; (S)-Lactate; 3-Phospho-D-glycerate; beta-D-Glucose; 3-Phospho-D-glyceroyl phosphate; alpha-D-Glucose; D-Fructose 1,6-bisphosphate; Ethanol; 2-Phospho-D-glycerate; alpha-D-Glucose 6-phosphate; 2,3-Bisphospho-D-glycerate; beta-D-Glucose 6-phosphate; Salicin; 2-(alpha-Hydroxyethyl)thiamine diphosphate; Arbutin; Arbutin 6-phosphate; Salicin 6-phosphate; Enzyme N6-(lipoyl)lysine; Enzyme N6-(dihydrolipoyl)lysine; [Dihydrolipoyllysine-residue acetyltransferase] S-acetyldihydrolipoyllysine

[Modules complete in this genome]
* Glycolysis, core module involving three-carbon compounds (M00002)
* Gluconeogenesis, oxaloacetate => fructose-6P (M00003)
* Pyruvate oxidation, pyruvate => acetyl-CoA (M00307)

[Related pathways]
* Citrate cycle (TCA cycle); Pentose phosphate pathway; Starch and sucrose metabolism; Pyruvate metabolism; Propanoate metabolism; Carbon fixation by Calvin cycle
